One subsystem of AGORA2 Sarcina nov ERR2230135, a genome-scale metabolic model of Sarcina nov ERR2230135, version 2.01: 30 reactions and 44 genes.

reaction | equation | compartment | EC | gene rule | PMID
6-phospho-beta-glucosidase | H2O + Salicin 6-phosphate -> 2-(Hydroxymethyl)phenol + D-Glucose 6-phosphate | cytosol | 3.2.1.86 | ERR2230135.contigs.RAST.CDS.2555 or ERR2230135.contigs.RAST.CDS.323 or ERR2230135.contigs.RAST.CDS.2217 or ERR2230135.contigs.RAST.CDS.979 or ERR2230135.contigs.RAST.CDS.828 or ERR2230135.contigs.RAST.CDS.2198 or ERR2230135.contigs.RAST.CDS.788 or ERR2230135.contigs.RAST.CDS.2191 or ERR2230135.contigs.RAST.CDS.3160 or ERR2230135.contigs.RAST.CDS.2094 or ERR2230135.contigs.RAST.CDS.1774 or ERR2230135.contigs.RAST.CDS.1819 or ERR2230135.contigs.RAST.CDS.3006 or ERR2230135.contigs.RAST.CDS.1818 or ERR2230135.contigs.RAST.CDS.3102 or ERR2230135.contigs.RAST.CDS.559 or ERR2230135.contigs.RAST.CDS.2813 | -
alpha-D-Glucose 6-phosphate ketol-isomerase | D-Glucose 6-phosphate <-> beta-D-glucose 6-phosphate | cytosol | 5.3.1.9 | ERR2230135.contigs.RAST.CDS.461 | -
beta-D-Glucose 6-phosphate ketol-isomerase | beta-D-glucose 6-phosphate <-> D-Fructose 6-phosphate | cytosol | 5.3.1.9 | ERR2230135.contigs.RAST.CDS.461 | -
Phosphofructokinase | ATP + D-Fructose 6-phosphate -> ADP + D-Fructose 1,6-bisphosphate + H+ | cytosol | 2.7.1.11 | ERR2230135.contigs.RAST.CDS.2696 or ERR2230135.contigs.RAST.CDS.1297 | -
Fructose-Bisphosphate Aldolase | D-Fructose 1,6-bisphosphate <-> Dihydroxyacetone phosphate + Glyceraldehyde 3-phosphate | cytosol | 4.1.2.13 | ERR2230135.contigs.RAST.CDS.1121 | -
Triose-Phosphate Isomerase | Dihydroxyacetone phosphate <-> Glyceraldehyde 3-phosphate | cytosol | 5.3.1.1 | ERR2230135.contigs.RAST.CDS.1181 | -
Glyceraldehyde-3-Phosphate Dehydrogenase | Glyceraldehyde 3-phosphate + NAD+ + phosphate <-> 3-Phospho-D-glyceroyl phosphate + H+ + NADH | cytosol | 1.2.1.12, 1.2.1.59 | ERR2230135.contigs.RAST.CDS.1178 | -
Acylphosphatase | 3-Phospho-D-glyceroyl phosphate + H2O -> 3-Phospho-D-glycerate + H+ + phosphate | cytosol | 3.6.1.7 | ERR2230135.contigs.RAST.CDS.3310 | -
Phosphoglycerate Kinase | 3-Phospho-D-glycerate + ATP <-> 3-Phospho-D-glyceroyl phosphate + ADP | cytosol | 2.7.2.3 | ERR2230135.contigs.RAST.CDS.1179 | -
Phosphoglycerate Mutase | D-Glycerate 2-phosphate <-> 3-Phospho-D-glycerate | cytosol | 5.4.2.1, 5.4.2.11, 5.4.2.12 | ERR2230135.contigs.RAST.CDS.2844 or ERR2230135.contigs.RAST.CDS.1182 | -
Glucose-6-Phosphate Isomerase | D-Glucose 6-phosphate <-> D-Fructose 6-phosphate | cytosol | 5.3.1.9 | ERR2230135.contigs.RAST.CDS.461 | -
Phosphoglucomutase | D-Glucose 1-phosphate <-> D-Glucose 6-phosphate | cytosol | 5.4.2.2, 5.4.2.5, 5.4.2.8 | ERR2230135.contigs.RAST.CDS.1974 | -
Salicin 6 phosphate glucohydrolase | H2O + Salicin 6-phosphate -> 2-(Hydroxymethyl)phenol + beta-D-glucose 6-phosphate | cytosol | 3.2.1.86 | ERR2230135.contigs.RAST.CDS.1819 or ERR2230135.contigs.RAST.CDS.2094 or ERR2230135.contigs.RAST.CDS.1774 or ERR2230135.contigs.RAST.CDS.3160 or ERR2230135.contigs.RAST.CDS.559 or ERR2230135.contigs.RAST.CDS.2813 or ERR2230135.contigs.RAST.CDS.3102 or ERR2230135.contigs.RAST.CDS.3006 or ERR2230135.contigs.RAST.CDS.1818 or ERR2230135.contigs.RAST.CDS.323 or ERR2230135.contigs.RAST.CDS.2555 or ERR2230135.contigs.RAST.CDS.2191 or ERR2230135.contigs.RAST.CDS.788 or ERR2230135.contigs.RAST.CDS.2198 or ERR2230135.contigs.RAST.CDS.2217 or ERR2230135.contigs.RAST.CDS.979 or ERR2230135.contigs.RAST.CDS.828 | -
Arbutin 6-phosphate glucohydrolase | Arbutin 6-phosphate + H2O -> D-Glucose 6-phosphate + Hydroquinone | cytosol | 3.2.1.86 | ERR2230135.contigs.RAST.CDS.3160 or ERR2230135.contigs.RAST.CDS.2094 or ERR2230135.contigs.RAST.CDS.1774 or ERR2230135.contigs.RAST.CDS.1819 or ERR2230135.contigs.RAST.CDS.1818 or ERR2230135.contigs.RAST.CDS.3006 or ERR2230135.contigs.RAST.CDS.3102 or ERR2230135.contigs.RAST.CDS.2813 or ERR2230135.contigs.RAST.CDS.559 or ERR2230135.contigs.RAST.CDS.2555 or ERR2230135.contigs.RAST.CDS.323 or ERR2230135.contigs.RAST.CDS.979 or ERR2230135.contigs.RAST.CDS.828 or ERR2230135.contigs.RAST.CDS.2217 or ERR2230135.contigs.RAST.CDS.2198 or ERR2230135.contigs.RAST.CDS.788 or ERR2230135.contigs.RAST.CDS.2191 | -
Arbutin 6-phosphate glucohydrolase | Arbutin 6-phosphate + H2O -> beta-D-glucose 6-phosphate + Hydroquinone | cytosol | 3.2.1.86 | ERR2230135.contigs.RAST.CDS.828 or ERR2230135.contigs.RAST.CDS.979 or ERR2230135.contigs.RAST.CDS.2217 or ERR2230135.contigs.RAST.CDS.2198 or ERR2230135.contigs.RAST.CDS.788 or ERR2230135.contigs.RAST.CDS.2191 or ERR2230135.contigs.RAST.CDS.2555 or ERR2230135.contigs.RAST.CDS.323 or ERR2230135.contigs.RAST.CDS.1818 or ERR2230135.contigs.RAST.CDS.3006 or ERR2230135.contigs.RAST.CDS.3102 or ERR2230135.contigs.RAST.CDS.2813 or ERR2230135.contigs.RAST.CDS.559 or ERR2230135.contigs.RAST.CDS.3160 or ERR2230135.contigs.RAST.CDS.1819 or ERR2230135.contigs.RAST.CDS.1774 or ERR2230135.contigs.RAST.CDS.2094 | -
alcohol dehydrogenase (ethanol) | Ethanol + NAD+ <-> Acetaldehyde + H+ + NADH | cytosol | 1.1.1.1, 1.1.1.71 | ERR2230135.contigs.RAST.CDS.1270 | -
Aldehyde Dehydrogenase (Acetaldehyde, NAD) | Acetaldehyde + H2O + NAD+ -> Acetate + 2 H+ + NADH | cytosol | 1.2.1.3, 1.2.1.5 | ERR2230135.contigs.RAST.CDS.1357 | -
Acetyl Coenzyme A Synthetase | Acetate + ATP + CoA -> Acetyl-CoA + AMP + Diphosphate | cytosol | 6.2.1.1 | - | -
6-phospho-beta-glucosidase | 6-Phospho-beta-D-glucosyl-(1,4)-D-glucose + H2O -> D-Glucose 6-phosphate + D-glucose | cytosol | 3.2.1.86 | ERR2230135.contigs.RAST.CDS.788 or ERR2230135.contigs.RAST.CDS.2191 or ERR2230135.contigs.RAST.CDS.979 or ERR2230135.contigs.RAST.CDS.828 or ERR2230135.contigs.RAST.CDS.2217 or ERR2230135.contigs.RAST.CDS.2198 or ERR2230135.contigs.RAST.CDS.323 or ERR2230135.contigs.RAST.CDS.2555 or ERR2230135.contigs.RAST.CDS.559 or ERR2230135.contigs.RAST.CDS.2813 or ERR2230135.contigs.RAST.CDS.1818 or ERR2230135.contigs.RAST.CDS.3006 or ERR2230135.contigs.RAST.CDS.3102 or ERR2230135.contigs.RAST.CDS.2094 or ERR2230135.contigs.RAST.CDS.1819 or ERR2230135.contigs.RAST.CDS.1774 or ERR2230135.contigs.RAST.CDS.3160 | -
aldose 1-epimerase (glucose), reversible | beta D-glucose <-> D-glucose | cytosol | 5.1.3.3 | ERR2230135.contigs.RAST.CDS.2714 | -
Hexokinase (D-Glucose:ATP) | ATP + D-glucose -> ADP + D-Glucose 6-phosphate + H+ | cytosol | 2.7.1.1, 2.7.1.2 | - | -
Enolase | D-Glycerate 2-phosphate <-> H2O + Phosphoenolpyruvate | cytosol | 4.2.1.11 | ERR2230135.contigs.RAST.CDS.2531 or ERR2230135.contigs.RAST.CDS.1190 | -
Pyruvate Kinase | ADP + H+ + Phosphoenolpyruvate -> ATP + Pyruvate | cytosol | 2.7.1.40 | ERR2230135.contigs.RAST.CDS.1298 or ERR2230135.contigs.RAST.CDS.2817 or ERR2230135.contigs.RAST.CDS.3059 | -
L-Lactate Dehydrogenase | L-lactate + NAD+ <-> H+ + NADH + Pyruvate | cytosol | 1.1.1.27 | ERR2230135.contigs.RAST.CDS.2658 or ERR2230135.contigs.RAST.CDS.6 | -
Pyruvate,phosphate dikinase. | ATP + phosphate + Pyruvate -> AMP + H+ + Phosphoenolpyruvate + Diphosphate | cytosol | 2.7.9.1 | ERR2230135.contigs.RAST.CDS.3327 | -
fructose-1-phosphate kinase | ATP + D-Fructose 1-phosphate -> ADP + D-Fructose 1,6-bisphosphate + H+ | cytosol | 2.7.1.56 | ERR2230135.contigs.RAST.CDS.2822 and ERR2230135.contigs.RAST.CDS.3198 | -
glucose-1-phosphate adenylyltransferase | ATP + D-Glucose 1-phosphate + H+ -> ADP alpha-D-glucoside(2-) + Diphosphate | cytosol | 2.7.7.27 | ERR2230135.contigs.RAST.CDS.40 and ERR2230135.contigs.RAST.CDS.39 | -
pyruvate dehydrogenase (dihydrolipoamide dehydrogenase) | dihydrolipoamide + NAD+ -> H+ + lipoamide + NADH | cytosol | 1.8.1.4 | ERR2230135.contigs.RAST.CDS.403 | -
Phosphofructokinase | ATP + D-Tagatose 6-phosphate -> ADP + H+ + D-Tagatose 1,6-biphosphate | cytosol | 2.7.1.11 | (ERR2230135.contigs.RAST.CDS.2822 and ERR2230135.contigs.RAST.CDS.3198) or (ERR2230135.contigs.RAST.CDS.1297 or ERR2230135.contigs.RAST.CDS.2696) | -
D-Glyceraldehyde:NAD+ Oxidoreductase Ec:1.2.1.3 | D-Glyceraldehyde + H2O + NAD+ <-> D-glycerate + 2 H+ + NADH | cytosol | 1.2.1.3 | ERR2230135.contigs.RAST.CDS.1357 | -

Genes: ERR2230135.contigs.RAST.CDS.2555, ERR2230135.contigs.RAST.CDS.323, ERR2230135.contigs.RAST.CDS.2217, ERR2230135.contigs.RAST.CDS.979, ERR2230135.contigs.RAST.CDS.828, ERR2230135.contigs.RAST.CDS.2198, ERR2230135.contigs.RAST.CDS.788, ERR2230135.contigs.RAST.CDS.2191, ERR2230135.contigs.RAST.CDS.3160, ERR2230135.contigs.RAST.CDS.2094, ERR2230135.contigs.RAST.CDS.1774, ERR2230135.contigs.RAST.CDS.1819, ERR2230135.contigs.RAST.CDS.3006, ERR2230135.contigs.RAST.CDS.1818, ERR2230135.contigs.RAST.CDS.3102, ERR2230135.contigs.RAST.CDS.559, ERR2230135.contigs.RAST.CDS.2813, ERR2230135.contigs.RAST.CDS.3310, ERR2230135.contigs.RAST.CDS.1270, ERR2230135.contigs.RAST.CDS.1357, ERR2230135.contigs.RAST.CDS.2531, ERR2230135.contigs.RAST.CDS.1190, ERR2230135.contigs.RAST.CDS.1121, ERR2230135.contigs.RAST.CDS.2822, ERR2230135.contigs.RAST.CDS.3198, ERR2230135.contigs.RAST.CDS.461, ERR2230135.contigs.RAST.CDS.2714, ERR2230135.contigs.RAST.CDS.1178, ERR2230135.contigs.RAST.CDS.40, ERR2230135.contigs.RAST.CDS.39, ERR2230135.contigs.RAST.CDS.2658, ERR2230135.contigs.RAST.CDS.6, ERR2230135.contigs.RAST.CDS.403, ERR2230135.contigs.RAST.CDS.2696, ERR2230135.contigs.RAST.CDS.1297, ERR2230135.contigs.RAST.CDS.1179, ERR2230135.contigs.RAST.CDS.2844, ERR2230135.contigs.RAST.CDS.1182, ERR2230135.contigs.RAST.CDS.1974, ERR2230135.contigs.RAST.CDS.3327, ERR2230135.contigs.RAST.CDS.1298, ERR2230135.contigs.RAST.CDS.2817, ERR2230135.contigs.RAST.CDS.3059, ERR2230135.contigs.RAST.CDS.1181

Subsystem: Glycolysis/gluconeogenesis